NAD Metabolism in Pseudomonas putida KT2440
Subsystem of Putida (Unsaif/metabolic_modelling_advancements), a genome-scale metabolic model of Pseudomonas putida KT2440. It holds 5 reactions and 3 genes.
The model file names no subsystems; reactions are grouped by the subsystem or pathway that their identifiers have in BiGG, VMH, KEGG or MetaCyc, so a group may be only a fragment of its pathway.

- ATP + Deamino-NAD+ + L-Glutamine + H2O → AMP + L-Glutamate + H+ + Nicotinamide adenine dinucleotide + Diphosphate in the cytosol. Nicotinate-mononucleotide adenylyltransferase (EC 6.3.5.1), encoded by NP_745163.1 or NP_746974.1.
- H2O + NMN → Phosphate + N Ribosylnicotinamide C11H15N2O5 in the cytosol. Nicotinamide ribonucleotide phosphohydrolase (EC 3.1.3.5), encoded by NP_744676.1.
- Phosphate + N Ribosylnicotinamide C11H15N2O5 ⇌ H+ + Nicotinamide + Alpha-D-Ribose 1-phosphate in the cytosol. Purine nucleoside phosphorylase (EC 2.4.2.1), no gene assigned.
- H+ + Nicotinate + Alpha-D-Ribose 1-phosphate → Phosphate + Nicotinate D-ribonucleoside in the cytosol. Nucleotide phosphatase (EC 2.4.2.1), no gene assigned.
- ATP + Nicotinate D-ribonucleoside → ADP + H+ + Nicotinate D-ribonucleotide in the cytosol. Nicotinate D-ribonucleotide synthase (ATP) (EC 2.7.1.173), encoded by NP_744676.1.